One subsystem of Published model iAbaylyiV4, a genome-scale metabolic model of Acinetobacter baylyi ADP1: 4 reactions and 4 genes.
The model file names no subsystems; reactions are grouped by the subsystem or pathway that their identifiers have in BiGG, VMH, KEGG or MetaCyc, so a group may be only a fragment of its pathway.

1. pyridoxine 5'-phosphate synthase
   1-amino-propan-2-one-3-phosphate + 1-deoxy-d-xylulose 5-phosphate <-> phosphate + pyridoxine-5'-phosphate + 2 h2o  (cytosol)
   Genes: pdxJ [ACIAD2577]

2. d-erythrose 4-phosphate dehydrogenase
   erythrose-4-phosphate + nad + h2o <-> erythronate-4-phosphate + nadh  (cytosol)
   Genes: ACIAD_RS05775 [ACIAD1255]

3. erythronate-4-phosphate dehydrogenase
   erythronate-4-phosphate + nad <-> 3-hydroxy-4-phospho-hydroxy-alpha-ketobutyrate + nadh  (cytosol)
   Genes: ACIAD_RS12125 [ACIAD2667]

4. phosphohydroxythreonine transaminase
   3-hydroxy-4-phospho-hydroxy-alpha-ketobutyrate + l-glutamate <-> 2-oxoglutarate + phospho-hydroxy-threonine  (cytosol)
   Genes: serC [ACIAD2647]

Genes: serC, pdxJ, ACIAD_RS12125, ACIAD_RS05775

Subsystem: superpathway of pyridoxal 5'-phosphate biosynthesis and salvage